filtered-Reactions.tbl (DriesClose/Validation-PaRMMoSaHN): aromatic biogenic amine degradation (bacteria)
Organism: an organism or community that the file does not name
42 reactions and 2 genes.

1. 2,5-dioxopentanoate:NADP+ 5-oxidoreductase, EC 1.2.1.3, 1.1.1.70
   H2O + NADP + 2,5-Dioxopentanoate ⇌ 2 H+ + 2-Oxoglutarate + NADPH  (cytosol)
   Genes: MAHDIM_12250

2. Acetaldehyde:NAD+ oxidoreductase, EC 1.2.1.3, 1.1.1.70
   H2O + NAD + Acetaldehyde → 2 H+ + NADH + Acetate  (cytosol)
   Genes: MAHDIM_12250

3. 3-aminopropanal:NAD+ oxidoreductase, EC 1.2.1.3, 1.1.1.70
   2 H+ + NADH + beta-Alanine ⇌ H2O + NAD + 3-Aminopropanal  (cytosol)
   Genes: MAHDIM_12250

4. D-Glyceraldehyde:NAD+ oxidoreductase, EC 1.2.1.3, 1.1.1.70
   H2O + NAD + D-Glyceraldehyde → 2 H+ + NADH + Glycerate  (cytosol)
   Genes: MAHDIM_12250

5. 4-Aminobutyraldehyde:NAD+ oxidoreductase, EC 1.2.1.3, 1.1.1.70
   H2O + NADP + 4-Aminobutanal → 2 H+ + NADPH + GABA  (cytosol)
   Genes: MAHDIM_12250

6. Tryptamine:oxygen oxidoreductase(deaminating)(flavin-containing), EC 1.4.3.4, 1.4.3.9
   H2O + O2 + Tryptamine → NH3 + H2O2 + Indoleacetaldehyde  (cytosol)
   Genes: MAHDIM_01715

7. Indole-3-acetaldehyde:NAD+ oxidoreductase, EC 1.2.1.3, 1.1.1.70
   H2O + NAD + Indoleacetaldehyde ⇌ 2 H+ + NADH + Indoleacetate  (cytosol)
   Genes: MAHDIM_12250

8. Tyramine:oxygen oxidoreductase(deaminating)(flavin-containing), EC 1.4.3.4, 1.4.3.9
   H2O + O2 + Tyramine → NH3 + H2O2 + 4-Hydroxyphenylacetaldehyde  (cytosol)
   Genes: MAHDIM_01715

9. Aminoacetone:oxygen oxidoreductase(deaminating)(flavin-containing), EC 1.4.3.4, 1.4.3.9
   H2O + O2 + Aminoacetone → NH3 + H2O2 + 2-Oxopropanal  (cytosol)
   Genes: MAHDIM_01715

10. ALDEHYDE DEHYDROGENASE, EC 1.2.1.3, 1.1.1.70
   H2O + NAD + 2-Oxopropanal → 2 H+ + Pyruvate + NADH  (cytosol)
   Genes: MAHDIM_12250

11. 4-[(1R)-2-Amino-1-hydroxyethyl]-1,2-benzenediol:oxygen oxidoreductase(deaminating)(flavin-containing), EC 1.4.3.4, 1.4.3.9
   H2O + O2 + Arterenol → NH3 + H2O2 + 3,4-Dihydroxymandelaldehyde  (cytosol)
   Genes: MAHDIM_01715

12. 3,4-Dihydroxymandelaldehyde:NAD+ oxidoreductase, EC 1.2.1.3, 1.1.1.70
   H2O + NAD + 3,4-Dihydroxymandelaldehyde ⇌ 2 H+ + NADH + Dihydroxymandelic acid  (cytosol)
   Genes: MAHDIM_12250

13. 4-aminobutanal:NAD+ 1-oxidoreductase, EC 1.2.1.3, 1.1.1.70
   H2O + NAD + 4-Aminobutanal → 2 H+ + NADH + GABA  (cytosol)
   Genes: MAHDIM_12250

14. Phenethylamine:oxygen oxidoreductase (deaminating), EC 1.4.3.4, 1.4.3.9
   H2O + O2 + Phenethylamine → NH3 + H2O2 + alpha-Tolualdehyde  (cytosol)
   Genes: MAHDIM_01715

15. 5-Hydroxytryptamine:oxygen oxidoreductase(deaminating)(flavin-containing), EC 1.4.3.4, 1.4.3.9
   H2O + O2 + Serotonin → NH3 + H2O2 + 5-Hydroxyindoleacetaldehyde  (cytosol)
   Genes: MAHDIM_01715

16. 5-Hydroxyindoleacetaldehyde:NAD+ oxidoreductase, EC 1.2.1.3, 1.1.1.70
   H2O + NAD + 5-Hydroxyindoleacetaldehyde ⇌ 2 H+ + NADH + 5-Hydroxyindoleacetate  (cytosol)
   Genes: MAHDIM_12250

17. 4-[(1R)-1-Hydroxy-2-(methylamino)ethyl]-1,2-benzenediol:oxygen oxidoreductase(deaminating)(flavin-containing), EC 1.4.3.4, 1.4.3.9
   H2O + O2 + L-Adrenaline → H2O2 + Methanamine + 3,4-Dihydroxymandelaldehyde  (cytosol)
   Genes: MAHDIM_01715

18. 2-Propyn-1-al:NAD+ oxidoreductase, EC 1.2.1.3, 1.1.1.70
   H2O + NAD + 2-Propyn-1-al ⇌ 2 H+ + NADH + Propynoate  (cytosol)
   Genes: MAHDIM_12250

19. D-Glucuronolactone:NAD+ oxidoreductase, EC 1.2.1.3, 1.1.1.70
   2 H2O + NAD + Glucurone → 3 H+ + NADH + D-Glucarate  (cytosol)
   Genes: MAHDIM_12250

20. 4-Trimethylammoniobutanal:NAD+ 1-oxidoreductase, EC 1.2.1.3, 1.1.1.70
   H2O + NAD + 4-Trimethylammoniobutanal ⇌ 2 H+ + NADH + gamma-butyrobetaine  (cytosol)
   Genes: MAHDIM_12250

21. (S)-Methylmalonate semialdehyde:NAD+ oxidoreductase, EC 1.2.1.3, 1.1.1.70
   H2O + NAD + 3-Oxo-2-methylpropanoate ⇌ 2 H+ + NADH + Methylmalonate  (cytosol)
   Genes: MAHDIM_12250

22. N-Acetylputrescine:oxygen oxidoreductase(deaminating)(flavin-containing), EC 1.4.3.4, 1.4.3.9
   H2O + O2 + N-Acetylputrescine → NH3 + H2O2 + N4-Acetylaminobutanal  (cytosol)
   Genes: MAHDIM_01715

23. N4-Acetylaminobutanal:NAD+ oxidoreductase, EC 1.2.1.3, 1.1.1.70
   H2O + NAD + N4-Acetylaminobutanal ⇌ 2 H+ + NADH + 4-Acetamidobutanoate  (cytosol)
   Genes: MAHDIM_12250

24. Imidazole acetaldehyde:NAD+ oxidoreductase, EC 1.2.1.3, 1.1.1.70
   H2O + NAD + Imidazole acetaldehyde ⇌ 2 H+ + NADH + 4-Imidazoleacetate  (cytosol)
   Genes: MAHDIM_12250

25. 4-(2-Aminoethyl)-1,2-benzenediol:oxygen oxidoreductase(deaminating)(flavin-containing), EC 1.4.3.4, 1.4.3.9
   H2O + O2 + Dopamine → NH3 + H2O2 + Protocatechuatealdehyde  (cytosol)
   Genes: MAHDIM_01715

26. 3,4-Dihydroxyphenylacetaldehyde:NAD+ oxidoreductase, EC 1.2.1.3, 1.1.1.70
   H2O + NAD + Protocatechuatealdehyde ⇌ 2 H+ + NADH + Homoprotocatechuate  (cytosol)
   Genes: MAHDIM_12250

27. 3alpha,7alpha-Dihydroxy-5beta-cholestan-26-al:NAD+ oxidoreductase, EC 1.2.1.3, 1.1.1.70
   H2O + NAD + 3alpha,7alpha-Dihydroxy-5beta-cholestan-26-al ⇌ 2 H+ + NADH + 3alpha,7alpha-Dihydroxy-5beta-cholestanate  (cytosol)
   Genes: MAHDIM_12250

28. N-Methylhistamine:oxygen oxidoreductase (deaminating) (copper-containing), EC 1.4.3.4, 1.4.3.9
   H2O + O2 + 3-Methylhistamine → NH3 + H2O2 + Methylimidazoleacetaldehyde  (cytosol)
   Genes: MAHDIM_01715

29. 3-Methoxytyramine:oxygen oxidoreductase (deaminating) (copper-containing), EC 1.4.3.4, 1.4.3.9
   H2O + O2 + 3-Methoxytyramine → NH3 + H2O2 + 3-Methoxy-4-hydroxyphenylacetaldehyde  (cytosol)
   Genes: MAHDIM_01715

30. L-Normetanephrine:oxygen oxidoreductase (deaminating) (copper-containing), EC 1.4.3.4, 1.4.3.9
   H2O + O2 + L-Normetanephrine → NH3 + H2O2 + 3-Methoxy-4-hydroxyphenylglycolaldehyde  (cytosol)
   Genes: MAHDIM_01715

31. 3-Methoxy-4-hydroxyphenylglycolaldehyde:NAD+ oxidoreductase, EC 1.2.1.3, 1.1.1.70
   H2O + NAD + 3-Methoxy-4-hydroxyphenylglycolaldehyde ⇌ 2 H+ + NADH + Vanillylmandelic acid  (cytosol)
   Genes: MAHDIM_12250

32. L-Metanephrine:oxygen oxidoreductase (deaminating) (flavin-containing), EC 1.4.3.4, 1.4.3.9
   H2O + O2 + L-Metanephrine → H2O2 + Methanamine + 3-Methoxy-4-hydroxyphenylglycolaldehyde  (cytosol)
   Genes: MAHDIM_01715

33. 3-Hydroxykynurenamine:oxygen oxidoreductase(deaminating)(flavin-containing), EC 1.4.3.4, 1.4.3.9
   O2 + 3-Hydroxykynurenamine → NH3 + H2O2 + Quinoline-4,8-diol  (cytosol)
   Genes: MAHDIM_01715

34. 5-Hydroxykynurenamine:oxygen oxidoreductase(deaminating)(flavin-containing), EC 1.4.3.4, 1.4.3.9
   O2 + 5-Hydroxykynurenamine → NH3 + H2O2 + Quinoline-4,6-diol  (cytosol)
   Genes: MAHDIM_01715

35. Chloroacetaldehyde:NAD+ oxidoreductase, EC 1.2.1.3, 1.1.1.70
   H2O + NAD + 2-Chloroethanal ⇌ 2 H+ + NADH + Chloroacetic acid  (cytosol)
   Genes: MAHDIM_12250

36. Aldehyde:NAD+ oxidoreductase, EC 1.2.1.3, 1.1.1.70
   H2O + NAD + Perillaldehyde ⇌ 2 H+ + NADH + Perillic acid  (cytosol)
   Genes: MAHDIM_12250

37. 1-octanal dehydrogenase (NAD+), EC 1.2.1.3, 1.1.1.70
   H2O + NAD + octanal ⇌ 2 H+ + NADH + octanoate  (cytosol)
   Genes: MAHDIM_12250

38. didemethylcitalopram:oxygen oxidoreductase(deaminating)(flavin-containing), EC 1.4.3.4, 1.4.3.9
   H2O + O2 + Didemethylcitalopram → NH3 + H2O2 + Citalopram aldehyde  (cytosol)
   Genes: MAHDIM_01715

39. Citalopram:oxygen oxidoreductase(deaminating)(flavin-containing), EC 1.4.3.4, 1.4.3.9
   H2O + O2 + Citalopram → H2O2 + Citalopram aldehyde + (CH3)2NH  (cytosol)
   Genes: MAHDIM_01715

40. Demethylcitalopram:oxygen oxidoreductase(deaminating)(flavin-containing), EC 1.4.3.4, 1.4.3.9
   H2O + O2 + Demethylcitalopram → H2O2 + Methanamine + Citalopram aldehyde  (cytosol)
   Genes: MAHDIM_01715

41. aldehyde dehydrogenase, putative / antiquitin, putative, EC 1.2.1.3, 1.1.1.70
   H2O + NADP + Acetaldehyde → 2 H+ + NADPH + Acetate  (cytosol)
   Genes: MAHDIM_12250

42. 3-Butyn-1-al:NAD+ oxidoreductase, EC 1.2.1.3, 1.1.1.70
   H2O + NAD + 3-Butyn-1-al ⇌ 2 H+ + NADH + 3-Butynoate  (cytosol)
   Genes: MAHDIM_12250

Genes: MAHDIM_12250, MAHDIM_01715